One subsystem of Eubacterium rectale ATCC 33656 (cgj-tang/MAMBO_MCMC_run), a genome-scale metabolic model of Agathobacter rectalis ATCC 33656: 6 reactions and 4 genes.
The model file names no subsystems; reactions are grouped by the subsystem or pathway that their identifiers have in BiGG, VMH, KEGG or MetaCyc, so a group may be only a fragment of its pathway.

1. 4-hydroxy-3-methylbut-2-enyl diphosphate reductase (NADP), reversible, EC 1.17.1.2
   1-hydroxy-2-methyl-2-(E)-butenyl 4-diphosphate + H+ + NADPH <-> Dimethylallyl diphosphate + H2O + NADP+  (cytosol)
   Genes: 515619.16.peg.1474

2. 1-deoxy-D-xylulose reductoisomerase, reversible, EC 1.1.1.267
   1-deoxy-D-xylulose 5-phosphate + H+ + NADPH <-> 2-C-methyl-D-erythritol 4-phosphate + NADP+  (cytosol)
   Genes: 515619.16.peg.1602

3. isopentenyl-diphosphateNAD(P)+ oxidoreductase, EC 1.17.1.2
   1-hydroxy-2-methyl-2-(E)-butenyl 4-diphosphate + H+ + NADPH -> H2O + Isopentenyl diphosphate + NADP+  (cytosol)
   Genes: 515619.16.peg.1474

4. geranylgeranyltranstransferase, EC 2.5.1.81
   2-trans,6-trans,10-trans-geranylgeranyl diphosphate(3-) + Isopentenyl diphosphate -> all-trans-Pentaprenyl diphosphate + Diphosphate  (cytosol)
   Genes: 515619.16.peg.1491 or 515619.16.peg.2020

5. trans-pentaprenyltranstransferase, EC 2.5.1.90
   Isopentenyl diphosphate + all-trans-Pentaprenyl diphosphate -> all-trans-Hexaprenyl diphosphate + Diphosphate  (cytosol)
   Genes: 515619.16.peg.1491 or 515619.16.peg.2020

6. all-trans-Heptaprenyltransferase, EC 2.5.1.90
   all-trans-Heptaprenyl diphosphate + Isopentenyl diphosphate -> all-trans-Octaprenyl diphosphate + Diphosphate  (cytosol)
   Genes: 515619.16.peg.2020

Genes: 515619.16.peg.1474, 515619.16.peg.1602, 515619.16.peg.1491, 515619.16.peg.2020

Subsystem: Terpenoid backbone biosynthesis